Cardiolipin Biosynthesis CL(16:1(9Z)/18:2(9Z,12Z)/22:6(4Z,7Z,10Z,13Z,16Z,19Z)/18:2(9Z,12Z)) (SMP0069218, PW070231)

Organism: Mus musculus
Category: Metabolic

Summary:
Cardiolipin (CL) is an important component of the inner mitochondrial membrane where it constitutes about 20% of the total lipid composition. It is essential for the optimal function of numerous enzymes that are involved in mitochondrial energy metabolism (Wikipedia). Cardiolipin biosynthesis occurs mainly in the mitochondria, but there also exists an alternative synthesis route for CDP-diacylglycerol that takes place in the endoplasmic reticulum. This second route may supplement this pathway. All membrane-localized enzymes are coloured dark green in the image. First, dihydroxyacetone phosphate (or glycerone phosphate) from glycolysis is used by the cytosolic enzyme glycerol-3-phosphate dehydrogenase [NAD(+)] to synthesize sn-glycerol 3-phosphate. Second, the mitochondrial outer membrane enzyme glycerol-3-phosphate acyltransferase esterifies an acyl-group to the sn-1 position of sn-glycerol 3-phosphate to form 1-acyl-sn-glycerol 3-phosphate (lysophosphatidic acid or LPA). Third, the enzyme 1-acyl-sn-glycerol-3-phosphate acyltransferase converts LPA into phosphatidic acid (PA or 1,2-diacyl-sn-glycerol 3-phosphate) by esterifying an acyl-group to the sn-2 position of the glycerol backbone. PA is then transferred to the inner mitochondrial membrane to continue cardiolipin synthesis. Fourth, magnesium-dependent phosphatidate cytidylyltransferase catalyzes the conversion of PA into CDP-diacylglycerol. Fifth, CDP-diacylglycerol--glycerol-3-phosphate 3-phosphatidyltransferase synthesizes phosphatidylglycerophosphate (PGP). Sixth, phosphatidylglycerophosphatase and protein-tyrosine phosphatase dephosphorylates PGP to form phosphatidylglycerol (PG). Last, cardiolipin synthase catalyzes the synthesis of cardiolipin by transferring a phosphatidyl group from a second CDP-diacylglycerol to PG. It requires a divalent metal cation cofactor.

Proteins:
Glycerol-3-phosphate acyltransferase 1, mitochondrial (Gpam, Q61586); Phosphatidylglycerophosphatase and protein-tyrosine phosphatase 1 (Ptpmt1, Q66GT5); CDP-diacylglycerol--glycerol-3-phosphate 3-phosphatidyltransferase, mitochondrial (Pgs1, Q8BHF7); Phosphatidate cytidylyltransferase 2 (Cds2, Q99L43); 1-acyl-sn-glycerol-3-phosphate acyltransferase epsilon (Agpat5, Q9D1E8); Cardiolipin synthase (CMP-forming) (Crls1, Q80ZM8); Glycerol-3-phosphate dehydrogenase [NAD(+)], cytoplasmic (Gpd1, P13707)

Metabolites:
CDP-DG(16:1(9Z)/18:2(9Z,12Z)); CDP-DG(22:6(4Z,7Z,10Z,13Z,16Z,19Z)/18:2(9Z,12Z)); CL(16:1(9Z)/18:2(9Z,12Z)/22:6(4Z,7Z,10Z,13Z,16Z,19Z)/18:2(9Z,12Z)); Coenzyme A; Cytidine monophosphate; Cytidine triphosphate; Dihydroxyacetone phosphate; Glycerol 3-phosphate; Hydrogen Ion; LPA(16:1(9Z)/0:0); Linoleoyl-CoA; NAD; NADH; PA(16:1(9Z)/18:2(9Z,12Z)); PG(16:1(9Z)/18:2(9Z,12Z)); PGP(16:1(9Z)/18:2(9Z,12Z)); Palmitoleyl-CoA; Phosphate; Pyrophosphate; Water

Reactions:
1. NADH + Dihydroxyacetone phosphate + Hydrogen Ion => NAD + Glycerol 3-phosphate; catalyst: Glycerol-3-phosphate dehydrogenase [NAD(+)], cytoplasmic (Gpd1)
2. Palmitoleyl-CoA + Glycerol 3-phosphate => Coenzyme A + LPA(16:1(9Z)/0:0); catalyst: Glycerol-3-phosphate acyltransferase 1, mitochondrial (Gpam)
3. Linoleoyl-CoA + LPA(16:1(9Z)/0:0) => Coenzyme A + PA(16:1(9Z)/18:2(9Z,12Z)); catalyst: 1-acyl-sn-glycerol-3-phosphate acyltransferase epsilon (Agpat5)
4. Transport: PA(16:1(9Z)/18:2(9Z,12Z)) [Mitochondrial Outer Membrane] => PA(16:1(9Z)/18:2(9Z,12Z)) [Mitochondrial Inner Membrane]
5. PA(16:1(9Z)/18:2(9Z,12Z)) + Cytidine triphosphate => Pyrophosphate + CDP-DG(16:1(9Z)/18:2(9Z,12Z)); catalyst: Phosphatidate cytidylyltransferase 2 (Cds2); EC 2.7.7.41
6. CDP-DG(16:1(9Z)/18:2(9Z,12Z)) + Glycerol 3-phosphate => Cytidine monophosphate + PGP(16:1(9Z)/18:2(9Z,12Z)); catalyst: CDP-diacylglycerol--glycerol-3-phosphate 3-phosphatidyltransferase, mitochondrial (Pgs1); EC 2.7.8.5
7. Water + PGP(16:1(9Z)/18:2(9Z,12Z)) => PG(16:1(9Z)/18:2(9Z,12Z)) + Phosphate; catalyst: Phosphatidylglycerophosphatase and protein-tyrosine phosphatase 1 (Ptpmt1)
8. CDP-DG(22:6(4Z,7Z,10Z,13Z,16Z,19Z)/18:2(9Z,12Z)) + PG(16:1(9Z)/18:2(9Z,12Z)) => Cytidine monophosphate + CL(16:1(9Z)/18:2(9Z,12Z)/22:6(4Z,7Z,10Z,13Z,16Z,19Z)/18:2(9Z,12Z)); catalyst: Cardiolipin synthase (CMP-forming) (Crls1)

Linked pathways:
Glycolysis via Dihydroxyacetone phosphate